Lysine metabolism in Vreelandella boliviensis LC1
Subsystem of iAL1080 - Vreelandella boliviensis LC1 genome-scale metabolic model (liandut/iAL1080_ModelQCer), a genome-scale metabolic model of Vreelandella boliviensis LC1. It holds 8 reactions and 6 genes.
The model file names no subsystems; reactions are grouped by the subsystem or pathway that their identifiers have in BiGG, VMH, KEGG or MetaCyc, so a group may be only a fragment of its pathway.

reaction | equation | compartment | EC | gene rule | PMID
5-aminopentanoate:2-oxoglutarate aminotransferase | 5-Aminopentanoate + 2-Oxoglutarate <-> L-Glutamate + 5-Oxopentanoate | cytosol | 2.6.1.48 | - | -
Glutarate-semialdehyde:NAD+ oxidoreductase | H2O + NAD+ + 5-Oxopentanoate <-> Glutarate + 2 H+ + NADH | cytosol | 1.2.1.20, 1.2.1.16 | EHJ91596_1 or EHJ92660_1 | -
Glutaryl-CoA synthetase | ATP + CoA + Glutarate -> ADP + Glutaryl-CoA mitochondria + Phosphate | cytosol | 6.2.1.6, 6.2.1.5 | EHJ93179_1 | -
Glutaryl-CoA dehydrogenase (citosol) | FAD + Glutaryl-CoA mitochondria + H+ -> Crotonoyl-CoA + CO2 + FADH2 | cytosol | 1.3.8.6, 1.3.99.7 | EHJ93591_1 | -
D Amino acid dehydrogenase | FAD + H2O + D-Lysine -> 6-Amino-2-oxohexanoate + FADH2 + Ammonium | cytosol | - | - | -
D Lysinepyruvate aminotransferase | D-Lysine + Pyruvate <-> 6-Amino-2-oxohexanoate + D-Alanine | cytosol | - | - | -
2 Oxoadipatelipoamde 2 oxidoreductase decarboxylating and acceptor succinylating | 2 Oxoadipate + H+ + Lipoamide -> S-Glutaryldihydrolipoamide + CO2 | cytosol | 1.2.4.2, 2.3.1.61 | EHJ93182_1 | -
Glutaryl CoAdihydrolipoamide S succinyltransferase | S-Glutaryldihydrolipoamide + CoA -> Dihydrolipoamide + Glutaryl-CoA mitochondria | cytosol | 2.3.1.61, 1.2.4.2 | EHJ93182_1 or EHJ93183_1 | -

Genes: EHJ93179_1, EHJ93182_1, EHJ93183_1, EHJ93591_1, EHJ91596_1, EHJ92660_1